Staphylococcus_warneri (ChildrenGutMicrobialGEMs): D-Glutamine and D-glutamate metabolism
Organism: Staphylococcus warneri
3 reactions.

1. L-Glutamate racemase (rxn00193), EC 5.1.1.3
   L-Glutamate <=> D-Glutamate  (cytosol)

2. UDP-N-acetylmuramoyl-L-alanine:D-glutamate ligase(ADP-forming) (rxn02008), EC 6.3.2.9
   ATP + D-Glutamate + UDP-N-acetylmuramoyl-L-alanine => H+ + ADP + Phosphate + UDP-N-acetylmuramoyl-L-alanyl-D-glutamate  (cytosol)

3. UDP-N-acetylmuramate:L-alanine ligase (ADP-forming) (rxn02286), EC 6.3.2.8
   ATP + L-Alanine + UDP-MurNAc => H+ + ADP + Phosphate + UDP-N-acetylmuramoyl-L-alanine  (cytosol)